# Carbon metabolism - Streptomyces sp. FR-008
KEGG pathway stfr01200
Organism: Streptomyces sp. FR-008 (Prokaryotes > Bacteria > Actinomycetota > Streptomyces)
Derived from the reference map by orthology, which does not show that the pathway is active here.
Only part of this genome's gene assignments is listed here.
Class: Pathway map

Carbon metabolism is the most basic aspect of life. This map presents an overall view of central carbon metabolism, where the number of carbons is shown for each compound denoted by a circle, excluding a cofactor (CoA, CoM, THF, or THMPT) that is replaced by an asterisk. The map contains carbon utilization pathways of glycolysis (map00010), pentose phosphate pathway (map00030), and citrate cycle (map00020), and six known carbon fixation pathways (map00710 and map00720) as well as some pathways of methane metabolism (map00680). The six carbon fixation pathways are: (1) reductive pentose phosphate cycle (Calvin cycle) in plants and cyanobacteria that perform oxygenic photosynthesis, (2) reductive citrate cycle in photosynthetic green sulfur bacteria and some chemolithoautotrophs, (3) 3-hydroxypropionate bi-cycle in photosynthetic green nonsulfur bacteria, two variants of 4-hydroxybutyrate pathways in Crenarchaeota called (4) hydroxypropionate-hydroxybutyrate cycle and (5) dicarboxylate-hydroxybutyrate cycle, and (6) reductive acetyl-CoA pathway in methanogenic bacteria.

Citrate cycle, second carbon oxidation, 2-oxoglutarate => oxaloacetate (module M00011, complete in this genome):
1. 2-Oxoglutarate + Enzyme N6-(lipoyl)lysine => [Dihydrolipoyllysine-residue succinyltransferase] S-succinyldihydrolipoyllysine. 2-Oxoglutarate + Thiamin diphosphate <=> 3-Carboxy-1-hydroxypropyl-ThPP + CO2 (R00621, EC 1.2.4.2). Catalysed by multifunctional 2-oxoglutarate metabolism enzyme: SFR_2010. Then: 3-Carboxy-1-hydroxypropyl-ThPP + Enzyme N6-(lipoyl)lysine <=> [Dihydrolipoyllysine-residue succinyltransferase] S-succinyldihydrolipoyllysine + Thiamin diphosphate (R03316, EC 1.2.4.2). Catalysed by multifunctional 2-oxoglutarate metabolism enzyme: SFR_2010. Alternatively: 2-Oxoglutarate + Enzyme N6-(lipoyl)lysine <=> [Dihydrolipoyllysine-residue succinyltransferase] S-succinyldihydrolipoyllysine + CO2 (R01700, EC 1.2.4.2). Catalysed by multifunctional 2-oxoglutarate metabolism enzyme: SFR_2010.
2. [Dihydrolipoyllysine-residue succinyltransferase] S-succinyldihydrolipoyllysine => Succinyl-CoA + Enzyme N6-(dihydrolipoyl)lysine. Succinyl-CoA + Enzyme N6-(dihydrolipoyl)lysine <=> CoA + [Dihydrolipoyllysine-residue succinyltransferase] S-succinyldihydrolipoyllysine (R02570, EC 2.3.1.61). Catalysed by multifunctional 2-oxoglutarate metabolism enzyme: SFR_2010.
3. Enzyme N6-(dihydrolipoyl)lysine => Enzyme N6-(lipoyl)lysine. Reaction R07618.
* Alternative to steps 1-2: 2-Oxoglutarate <=> Succinyl-CoA. 2 Reduced ferredoxin + Succinyl-CoA + CO2 + 2 H+ <=> 2 Oxidized ferredoxin + 2-Oxoglutarate + CoA (R01197, EC 1.2.7.11, 1.2.7.3). Catalysed by 2-oxoglutarate/2-oxoacid ferredoxin oxidoreductase subunit alpha: SFR_4327.
4. Succinyl-CoA <=> Succinate. ATP + Succinate + CoA <=> ADP + Orthophosphate + Succinyl-CoA (R00405, EC 6.2.1.5). Catalysed by succinyl-CoA synthetase alpha subunit: SFR_4554; succinyl-CoA synthetase beta subunit: sucC (SFR_4553).
5. Succinate <=> Fumarate. Quinone + Succinate <=> Hydroquinone + Fumarate (R02164, EC 1.3.5.1). Catalysed by succinate dehydrogenase iron-sulfur subunit: dhsB (SFR_4632), SFR_6574.
6. Fumarate <=> (S)-Malate. (S)-Malate <=> Fumarate + H2O (R01082, EC 4.2.1.2). Catalysed by fumarate hydratase, class II: SFR_4849.
7. (S)-Malate => Oxaloacetate. Reaction R00342 or R00361.

Serine biosynthesis, glycerate-3P => serine (module M00020, complete in this genome):
1. 3-Phospho-D-glycerate => 3-Phosphonooxypyruvate. 3-Phospho-D-glycerate + NAD+ <=> 3-Phosphonooxypyruvate + NADH + H+ (R01513, EC 1.1.1.95). Catalysed by D-3-phosphoglycerate dehydrogenase / 2-oxoglutarate reductase: SFR_1759.
2. 3-Phosphonooxypyruvate => O-Phospho-L-serine. O-Phospho-L-serine + 2-Oxoglutarate <=> 3-Phosphonooxypyruvate + L-Glutamate (R04173, EC 2.6.1.52). Catalysed by phosphoserine aminotransferase: SFR_2848.
3. O-Phospho-L-serine => L-Serine. O-Phospho-L-serine + H2O <=> L-Serine + Orthophosphate (R00582, EC 3.1.3.3). Catalysed by phosphoserine phosphatase: SFR_5867.

Phosphate acetyltransferase-acetate kinase pathway, acetyl-CoA => acetate (module M00579, complete in this genome):
1. Acetyl-CoA <=> Acetyl phosphate. Acetyl-CoA + Orthophosphate <=> CoA + Acetyl phosphate (R00230, EC 2.3.1.8). Catalysed by phosphate acetyltransferase: pta (SFR_1888).
2. Acetyl phosphate <=> Acetate. ATP + Acetate <=> ADP + Acetyl phosphate (R00315, EC 2.7.2.1). Catalysed by acetate kinase: ackA (SFR_1889).

Glycolysis, core module involving three-carbon compounds (module M00002, partly present):
1. Glycerone phosphate <=> D-Glyceraldehyde 3-phosphate. D-Glyceraldehyde 3-phosphate <=> Glycerone phosphate (R01015, EC 5.3.1.1). Catalysed by triosephosphate isomerase (TIM): tpiA (SFR_5761).
2. D-Glyceraldehyde 3-phosphate <=> 3-Phospho-D-glyceroyl phosphate. Reaction R01061 or R01063.
3. 3-Phospho-D-glyceroyl phosphate <=> 3-Phospho-D-glycerate. ATP + 3-Phospho-D-glycerate <=> ADP + 3-Phospho-D-glyceroyl phosphate (R01512, EC 2.7.2.3). Catalysed by phosphoglycerate kinase: pgk (SFR_5760).
4. 3-Phospho-D-glycerate <=> 2-Phospho-D-glycerate. 2-Phospho-D-glycerate <=> 3-Phospho-D-glycerate (R01518, EC 5.4.2.11). Catalysed by 2,3-bisphosphoglycerate-dependent phosphoglycerate mutase: gpmA (SFR_4015).
5. 2-Phospho-D-glycerate <=> Phosphoenolpyruvate. Reaction R00658.
6. Phosphoenolpyruvate => Pyruvate. ATP + Pyruvate <=> ADP + Phosphoenolpyruvate (R00200, EC 2.7.1.40). Catalysed by pyruvate kinase: pyk2 (SFR_1890), pyk1 (SFR_5702).

Pentose phosphate pathway, oxidative phase, glucose-6P => ribulose-5P (module M00006, partly present):
1. beta-D-Glucose 6-phosphate => D-Glucono-1,5-lactone 6-phosphate. beta-D-Glucose 6-phosphate + NADP+ <=> D-Glucono-1,5-lactone 6-phosphate + NADPH + H+ (R02736, EC 1.1.1.363, 1.1.1.49). Catalysed by glucose-6-phosphate 1-dehydrogenase: zwf (SFR_5768). Alternatively: beta-D-Glucose 6-phosphate + NAD+ <=> D-Glucono-1,5-lactone 6-phosphate + NADH + H+ (R10907, EC 1.1.1.363). Catalysed by glucose-6-phosphate 1-dehydrogenase: zwf.
2. D-Glucono-1,5-lactone 6-phosphate => 6-Phospho-D-gluconate. D-Glucono-1,5-lactone 6-phosphate + H2O <=> 6-Phospho-D-gluconate (R02035, EC 3.1.1.31). Catalysed by 6-phosphogluconolactonase: pgl (SFR_5766).
3. 6-Phospho-D-gluconate => D-Ribulose 5-phosphate. Reaction R01528 or R10221.

C4-dicarboxylic acid cycle, NADP - malic enzyme type (module M00172, partly present):
1. Phosphoenolpyruvate => Oxaloacetate. Orthophosphate + Oxaloacetate <=> H2O + Phosphoenolpyruvate + CO2 (R00345, EC 4.1.1.31). Catalysed by phosphoenolpyruvate carboxylase: SFR_2623.
2. Oxaloacetate <=> (S)-Malate. Reaction R00343.
3. (S)-Malate <=> Pyruvate + CO2. Reaction R00216.
4. Pyruvate => Phosphoenolpyruvate. ATP + Pyruvate + Orthophosphate <=> AMP + Phosphoenolpyruvate + Diphosphate (R00206, EC 2.7.9.1). Catalysed by pyruvate, orthophosphate dikinase: SFR_5209.

Further reactions:
* Acetyl-CoA => Malonyl-CoA. ATP + Acetyl-CoA + HCO3- <=> ADP + Orthophosphate + Malonyl-CoA (R00742, EC 6.4.1.2). Catalysed by acetyl-CoA/propionyl-CoA/long-chain acyl-CoA carboxylase, biotin carboxylase, biotin carboxyl carrier protein: SFR_4726.
* 3-Hydroxypropionyl-CoA => Propenoyl-CoA. 3-Hydroxypropionyl-CoA <=> Propenoyl-CoA + H2O (R03045, EC 4.2.1.17). Catalysed by 3-hydroxyacyl-CoA dehydrogenase / enoyl-CoA hydratase / 3-hydroxybutyryl-CoA epimerase: SFR_0602.
* Propanoyl-CoA => (S)-Methylmalonyl-CoA. ATP + Propanoyl-CoA + HCO3- <=> ADP + Orthophosphate + (S)-Methylmalonyl-CoA (R01859, EC 6.4.1.3). Catalysed by acetyl-CoA/propionyl-CoA/long-chain acyl-CoA carboxylase, biotin carboxylase, biotin carboxyl carrier protein: SFR_4726; propionyl-CoA/long-chain acyl-CoA carboxylase carboxyl transferase subunit: pccB (SFR_4731).
* (R)-Methylmalonyl-CoA <=> Succinyl-CoA (R00833, EC 5.4.99.2). Catalysed by methylmalonyl-CoA mutase: SFR_5479.
* Crotonoyl-CoA <=> (S)-3-Hydroxybutanoyl-CoA. (S)-3-Hydroxybutanoyl-CoA <=> Crotonoyl-CoA + H2O (R03026, EC 4.2.1.17). Catalysed by 3-hydroxyacyl-CoA dehydrogenase / enoyl-CoA hydratase / 3-hydroxybutyryl-CoA epimerase: SFR_0602.
* (S)-3-Hydroxybutanoyl-CoA <=> Acetoacetyl-CoA. (S)-3-Hydroxybutanoyl-CoA + NAD+ <=> Acetoacetyl-CoA + NADH + H+ (R01975, EC 1.1.1.35). Catalysed by 3-hydroxyacyl-CoA dehydrogenase / enoyl-CoA hydratase / 3-hydroxybutyryl-CoA epimerase: SFR_0602.
* Acetyl-CoA <=> Pyruvate. 2 Reduced ferredoxin + Acetyl-CoA + CO2 + 2 H+ <=> 2 Oxidized ferredoxin + Pyruvate + CoA (R01196, EC 1.2.7.11). Catalysed by 2-oxoglutarate/2-oxoacid ferredoxin oxidoreductase subunit alpha: SFR_4327.
* D-Fructose 1,6-bisphosphate => D-Fructose 6-phosphate. D-Fructose 1,6-bisphosphate + H2O <=> D-Fructose 6-phosphate + Orthophosphate (R00762, EC 3.1.3.11). Catalysed by fructose-1,6-bisphosphatase II: glpX (SFR_4858).
* 2-Oxoglutarate <=> Isocitrate. Isocitrate + NADP+ <=> 2-Oxoglutarate + CO2 + NADPH + H+ (R00267, EC 1.1.1.42). Catalysed by isocitrate dehydrogenase: SFR_6121.
* alpha-D-Glucose => alpha-D-Glucose 6-phosphate. Polyphosphate + alpha-D-Glucose <=> Polyphosphate + alpha-D-Glucose 6-phosphate (R02189, EC 2.7.1.63). Catalysed by polyphosphate glucokinase: ppgK (SFR_4866).
* Glycine => Ammonia. Glycine + Tetrahydrofolate + NAD+ <=> 5,10-Methylenetetrahydrofolate + Ammonia + CO2 + NADH + H+ (R01221, EC 1.4.1.27). Catalysed by glycine cleavage system T protein (aminomethyltransferase): gcvT (SFR_1805); glycine cleavage system H protein: SFR_1806.
* 10-Formyltetrahydrofolate => 5,10-Methenyltetrahydrofolate. 5,10-Methenyltetrahydrofolate + H2O <=> 10-Formyltetrahydrofolate + H+ (R01655, EC 3.5.4.9). Catalysed by methylenetetrahydrofolate dehydrogenase (NADP+) / methenyltetrahydrofolate cyclohydrolase: folD (SFR_4562), SFR_6128.
* 5,10-Methenyltetrahydrofolate => 5,10-Methylenetetrahydrofolate. 5,10-Methylenetetrahydrofolate + NADP+ <=> 5,10-Methenyltetrahydrofolate + NADPH (R01220, EC 1.5.1.5). Catalysed by methylenetetrahydrofolate dehydrogenase (NADP+) / methenyltetrahydrofolate cyclohydrolase: folD, SFR_6128.
* 3-Oxopropanoate => Acetyl-CoA. 3-Oxopropanoate + CoA + NAD+ <=> Acetyl-CoA + CO2 + NADH + H+ (R00705, EC 1.2.1.18, 1.2.1.27). Catalysed by malonate-semialdehyde dehydrogenase (acetylating) / methylmalonate-semialdehyde dehydrogenase: mmsA (SFR_0436), msdA (SFR_4973).
* 3-Oxopropanoate => Acetyl-CoA. 3-Oxopropanoate + CoA + NADP+ <=> Acetyl-CoA + CO2 + NADPH + H+ (R00706, EC 1.2.1.18). Catalysed by malonate-semialdehyde dehydrogenase (acetylating) / methylmalonate-semialdehyde dehydrogenase: mmsA, msdA.
* [Protein]-S8-aminomethyldihydrolipoyllysine + Tetrahydrofolate <=> Dihydrolipoylprotein + 5,10-Methylenetetrahydrofolate + Ammonia (R04125, EC 2.1.2.10). Catalysed by glycine cleavage system T protein (aminomethyltransferase): gcvT.
* O-Acetyl-L-serine + Hydrogen sulfide => L-Cysteine. O-Acetyl-L-serine + Hydrogen sulfide <=> L-Cysteine + Acetate (R00897, EC 2.5.1.47). Catalysed by cysteine synthase: SFR_0343.
* D-Ribose 5-phosphate <=> 5-Phospho-alpha-D-ribose 1-diphosphate. ATP + D-Ribose 5-phosphate <=> AMP + 5-Phospho-alpha-D-ribose 1-diphosphate (R01049, EC 2.7.6.1). Catalysed by ribose-phosphate pyrophosphokinase: SFR_2615.
* Isocitrate => Glyoxylate. Isocitrate <=> Succinate + Glyoxylate (R00479, EC 4.1.3.1). Catalysed by isocitrate/methylisocitrate lyase: aceA (SFR_3776).
* Pyruvate => Acetyl-CoA. Pyruvate + CoA + NAD+ <=> Acetyl-CoA + CO2 + NADH + H+ (R00209, EC 1.2.1.104). Catalysed by pyruvate dehydrogenase E1 component: aceE (SFR_5310), SFR_5512.
* Crotonoyl-CoA => Butanoyl-CoA. Butanoyl-CoA + NADP+ <=> Crotonoyl-CoA + NADPH + H+ (R09738, EC 1.3.1.86). Catalysed by crotonyl-CoA reductase: SFR_0765.
* 2-Oxoglutarate => Succinyl-CoA. 2-Oxoglutarate + CoA + NAD+ <=> Succinyl-CoA + CO2 + NADH + H+ (R08549, EC 1.2.1.105). Catalysed by multifunctional 2-oxoglutarate metabolism enzyme: SFR_2010.
* D-Gluconic acid => 6-Phospho-D-gluconate. ATP + D-Gluconic acid <=> ADP + 6-Phospho-D-gluconate (R01737, EC 2.7.1.12). Catalysed by gluconokinase: SFR_6009.

Other genes on the map:
* prpB (SFR_0430): methylisocitrate lyase [K03417; EC 4.1.3.30]

Modules complete in this genome:
* Serine biosynthesis, glycerate-3P => serine (M00020)
* Citrate cycle, first carbon oxidation, oxaloacetate => 2-oxoglutarate (M00010)
* Citrate cycle, second carbon oxidation, 2-oxoglutarate => oxaloacetate (M00011)
* Glyoxylate cycle (M00012)
* PRPP biosynthesis, ribose-5P => PRPP (M00005)
* Phosphate acetyltransferase-acetate kinase pathway, acetyl-CoA => acetate (M00579)
